Fructose and mannose metabolism in Clostridium sp. CAG:217
Subsystem of 1262779.0 (lanl/friendlyNets), a genome-scale metabolic model of Clostridium sp. CAG:217. It holds 7 reactions and 9 genes.
The model file names no subsystems; reactions are grouped by the subsystem or pathway that their identifiers have in BiGG, VMH, KEGG or MetaCyc, so a group may be only a fragment of its pathway.

- ATP + D-fructose-1-phosphate -> ADP + H+ + D-fructose-1,6-bisphosphate in the cytosol. ATP:D-fructose-1-phosphate 6-phosphotransferase (EC 2.7.1.56), encoded by CDB52405.1.
- D-fructose-1-phosphate <-> D-Glyceraldehyde + Glycerone-phosphate in the cytosol. D-Fructose 1-phosphate D-glyceraldehyde-3-phosphate-lyase (EC 4.1.2.13), encoded by CDB51893.1.
- L-Fuculose1-phosphate <-> L-Lactaldehyde + Glycerone-phosphate in the cytosol. L-Fuculose-1-phosphate lactaldehyde-lyase (EC 4.1.2.17), encoded by CDB52520.1.
- L-Fucose <-> L-Fuculose in the cytosol. L-fucose aldose-ketose-isomerase (EC 5.3.1.25, 5.3.1.3), encoded by CDB52523.1.
- L-Fuculose + ATP -> L-Fuculose1-phosphate + ADP + H+ in the cytosol. ATP:L-fuculose 1-phosphotransferase (EC 2.7.1.51), encoded by CDB52522.1.
- D-mannose-6-phosphate <-> D-Mannose1-phosphate in the cytosol. D-Mannose 6-phosphate 1,6-phosphomutase (EC 5.4.2.8), encoded by CDB51509.1 or CDB52453.1 or CDB50971.1.
- D-Mannose1-phosphate + GDP -> GDP-mannose + Phosphate in the cytosol. GDP:D-mannose-1-phosphate guanylyltransferase (EC 2.7.7.22), encoded by CDB51044.1.

Genes: CDB52522.1, CDB52405.1, CDB52520.1, CDB51893.1, CDB51044.1, CDB52523.1, CDB51509.1, CDB52453.1, CDB50971.1